One subsystem of Salinibacter ruber DSM 13855 SEED model (ModelSEED/ProjectNotebooks), a genome-scale metabolic model of Salinibacter ruber DSM 13855: 9 reactions and 5 genes.

1. Tetrahydrobiopterin:NADP+ oxidoreductase, EC 1.1.1.153
   NADP + Tetrahydrobiopterin ⇌ NADPH + H+ + 6-Lactoyl-5,6,7,8-tetrahydropterin  (cytosol)
   Genes: peg.2641

2. 6-Lactoyl-5,6,7,8-tetrahydropterin:NADP+ 2'-oxidoreductase, EC 1.1.1.153
   NADP + 6-Lactoyl-5,6,7,8-tetrahydropterin ⇌ NADPH + H+ + 6-Pyruvoyltetrahydropterin  (cytosol)
   Genes: peg.2641

3. 2-Amino-4-hydroxy-6-(erythro-1,2,3-trihydroxypropyl), EC 4.2.3.12
   7,8-Dihydroneopterin 3'-triphosphate ⇌ H+ + Triphosphate + 6-Pyruvoyltetrahydropterin  (cytosol)
   Genes: peg.2639

4. GTP 7,8-8,9-dihydrolase, EC 3.5.4.16
   H2O + GTP → Formamidopyrimidine nucleoside triphosphate  (cytosol)
   Genes: peg.2640

5. Formamidopyrimidine nucleoside triphosphate 7,8-8,9-dihydrolase, EC 3.5.4.16
   H2O + Formamidopyrimidine nucleoside triphosphate ⇌ Formate + H+ + 2,5-Diaminopyrimidine nucleoside triphosphate  (cytosol)
   Genes: peg.2640

6. GTP 7,8-8,9-dihydrolase, EC 3.5.4.16
   2,5-Diaminopyrimidine nucleoside triphosphate ⇌ 2,5-Diamino-6-(5'-triphosphoryl-3',4'-trihydroxy-2'-oxopentyl)- amino-4-oxopyrimidine  (cytosol)
   Genes: peg.2640

7. 2-Amino-4-hydroxy-6-(erythro-1,2,3-trihydroxypropyl), EC 3.5.4.16
   2,5-Diamino-6-(5'-triphosphoryl-3',4'-trihydroxy-2'-oxopentyl)- amino-4-oxopyrimidine → H2O + 7,8-Dihydroneopterin 3'-triphosphate  (cytosol)
   Genes: peg.2640

8. L-phenylalanine,tetrahydrobiopterin:oxygen, EC 1.14.16.1
   O2 + L-Phenylalanine + Tetrahydrobiopterin → L-Tyrosine + 4a-Hydroxytetrahydrobiopterin  (cytosol)
   Genes: peg.1955

9. 4a-hydroxytetrahydrobiopterin hydro-lyase, EC 4.2.1.96
   4a-Hydroxytetrahydrobiopterin ⇌ H2O + Dihydrobiopterin  (cytosol)
   Genes: peg.1365

Genes: peg.2639, peg.2640, peg.2641, peg.1955, peg.1365

Subsystem: Pterin biosynthesis